De Novo Triacylglycerol Biosynthesis TG(i-24:0/i-18:0/i-17:0) (SMP0149995, PW151664)

Organism: Mus musculus
Category: Metabolite Pathway / Metabolic
Propagated by homology from PW044074

Summary:
A triglyceride (TG, triacylglycerol, TAG, or triacylglyceride) is an ester derived from glycerol and three fatty acids. Triglycerides are the main constituents of body fat in humans and other animals, as well as vegetable fat. They are also present in the blood to enable the bidirectional transference of adipose fat and blood glucose from the liver, and are a major component of human skin oils. (Wikipedia) De novo biosynthesis of triglycerides is also known as the phosphatidic acid pathway, and it is mainly associated with the liver and adipose tissue. All membrane-localized enzymes are coloured dark green in the image. First, dihydroxyacetone phosphate (or glycerone phosphate) from glycolysis is used by the cytosolic enzyme glycerol-3-phosphate dehydrogenase [NAD(+)] to synthesize sn-glycerol 3-phosphate. Second, the mitochondrial outer membrane enzyme glycerol-3-phosphate acyltransferase esterifies an acyl-group to the sn-1 position of sn-glycerol 3-phosphate to form 1-acyl-sn-glycerol 3-phosphate (lysophosphatidic acid or LPA). The next three steps are localized to the endoplasmic reticulum membrane. The enzyme 1-acyl-sn-glycerol-3-phosphate acyltransferase converts LPA into phosphatidic acid (1,2-diacyl-sn-glycerol 3-phosphate) by esterifying an acyl-group to the sn-2 position of the glycerol backbone. Next, magnesium-dependent phosphatidate phosphatase catalyzes the conversion of phosphatidic acid into diacylglycerol. Last, the enzyme diacylglycerol O-acyltransferase synthesizes triacylglycerol from diacylglycerol and a fatty acyl-CoA.

Proteins:
Glycerol-3-phosphate dehydrogenase [NAD(+)], cytoplasmic (Gpd1, P13707)

Metabolites:
Coenzyme A; DG(i-24:0/i-18:0/0:0); Dihydroxyacetone phosphate; Glycerol 3-phosphate; Hydrogen Ion; Isoheptadecanoyl-CoA; Isooctadecanoyl-CoA; Isotetracosanoyl-CoA; LysoPA(i-24:0/0:0); NAD; NADH; PA(i-24:0/i-18:0); Phosphate; TG(i-24:0/i-18:0/i-17:0); Water

Reactions among these elements:
1. Dihydroxyacetone phosphate + NADH => Glycerol 3-phosphate + NAD; catalyst: Glycerol-3-phosphate dehydrogenase [NAD(+)], cytoplasmic (Gpd1)
2. Isotetracosanoyl-CoA + Glycerol 3-phosphate => Coenzyme A + LysoPA(i-24:0/0:0); catalyst: Glycerol-3-phosphate acyltransferase (Gpam)
3. LysoPA(i-24:0/0:0) + Isooctadecanoyl-CoA => Coenzyme A + PA(i-24:0/i-18:0); catalyst: 1-Acyl-sn-glycerol-3-phosphate acyltransferase (Agpat2)
4. PA(i-24:0/i-18:0) + Water => DG(i-24:0/i-18:0/0:0) + Phosphate; catalyst: Phosphatidate phosphatase (Lpin1)
5. DG(i-24:0/i-18:0/0:0) + Isoheptadecanoyl-CoA => TG(i-24:0/i-18:0/i-17:0) + Coenzyme A; catalyst: Diacylglycerol O-acyltransferase

References:
PMID 3027100, PMID 3755721, PMID 3015943, PMID 1721057, PMID 16682971, PMID 16141072, PMID 9299423, PMID 14656967, PMID 15367102, PMID 11792863, PMID 11138012, PMID 9789033